Transport, extracellular in an organism or community that the file does not name
Subsystem of NP_bin_56_pep (JianfengLiu1/Biohydrogen_GEMs_iMeta), a genome-scale metabolic model of an organism or community that the file does not name. It holds 16 reactions and 4 genes.
The model file names no subsystems; reactions are grouped by the subsystem or pathway that their identifiers have in BiGG, VMH, KEGG or MetaCyc, so a group may be only a fragment of its pathway.

- Acetaldehyde [extracellular space] ⇌ Acetaldehyde [cytosol]. Acetaldehyde reversible transport, spontaneous (no gene). MetaNetX MNXR95212.
- D Arabinose [extracellular space] ⇌ D Arabinose [cytosol]. D arabinose reversible transport, no gene assigned. MetaNetX MNXR95912.
- L-Arginine [extracellular space] ⇌ L-Arginine [cytosol]. ARGtiDF, no gene assigned. Rhea 32143, 32144; MetaNetX MNXR95951.
- Benzoate [extracellular space] ⇌ Benzoate [cytosol]. Benzoate transport (diffusion), spontaneous (no gene). Rhea 32811, 32812; MetaNetX MNXR96370.
- CO2 [extracellular space] ⇌ CO2 [cytosol]. CO2 transporter via diffusion, spontaneous (no gene). MetaNetX MNXR96810.
- ATP [cytosol] + Deoxyribose [extracellular space] + H2O [cytosol] → ADP [cytosol] + Deoxyribose [cytosol] + H+ [cytosol] + Phosphate [cytosol]. Deoxyribose transport via ABC system, encoded by NP_bin_56_GM000687 and NP_bin_56_GM001497. MetaNetX MNXR97782.
- H2O [extracellular space] ⇌ H2O [cytosol]. H2O transport via diffusion, spontaneous (no gene). Rhea 29667, 29668; MetaNetX MNXR98641.
- H+ [extracellular space] + NMN [extracellular space] → H+ [cytosol] + NMN [cytosol]. Nmntp, no gene assigned. MetaNetX MNXR101973.
- Nitric oxide [extracellular space] ⇌ Nitric oxide [cytosol]. NO transport (diffusion), no gene assigned. MetaNetX MNXR101998.
- H+ [extracellular space] + (R)-Pantothenate [extracellular space] → H+ [cytosol] + (R)-Pantothenate [cytosol]. Pantothenate reversible transport via proton symport, no gene assigned. MetaNetX MNXR103053.
- H+ [extracellular space] + L-Proline [extracellular space] → H+ [cytosol] + L-Proline [cytosol]. L proline reversible transport via proton symport, encoded by NP_bin_56_GM001908. Rhea 28963, 28964; MetaNetX MNXR103211.
- Sodium [extracellular space] + L-Proline [extracellular space] → Sodium [cytosol] + L-Proline [cytosol]. Na+/Proline-L symporter, encoded by NP_bin_56_GM001908. Rhea 28967, 28968; MetaNetX MNXR103197.
- Pyridoxine [extracellular space] ⇌ Pyridoxine [cytosol]. Pyridoxine transport via diffusion, no gene assigned. Rhea 28470, 28471; MetaNetX MNXR103364.
- H+ [extracellular space] + Pyruvate [extracellular space] → H+ [cytosol] + Pyruvate [cytosol]. Pyruvate transport in via proton symport, encoded by NP_bin_56_GM001441. MetaNetX MNXR103385.
- L-Homoserine [extracellular space] ⇌ L-Homoserine [cytosol]. Major Facilitator(MFS) TCDB:2.A.1.44.1, no gene assigned. MetaNetX MNXR100678.
- 4 Fe2+ [extracellular space] + 4 H+ [extracellular space] + O2 [extracellular space] → 4 Iron (Fe3+) [cytosol] + 2 H2O [extracellular space]. Ferric iron updtake (oxidizing), plasma membrane (EC 1.16.3.1), no gene assigned.

Genes: NP_bin_56_GM000687, NP_bin_56_GM001497, NP_bin_56_GM001908, NP_bin_56_GM001441